Cardiolipin Biosynthesis CL(8:0/i-12:0/13:0/24:0) (PW583064)

Organism: Bos taurus
Category: Metabolic
Propagated by homology from PW379605

Description
Cardiolipin (CL) is an important component of the inner mitochondrial membrane where it constitutes about 20% of the total lipid composition. It is essential for the optimal function of numerous enzymes that are involved in mitochondrial energy metabolism (Wikipedia). Cardiolipin biosynthesis occurs mainly in the mitochondria, but there also exists an alternative synthesis route for CDP-diacylglycerol that takes place in the endoplasmic reticulum. This second route may supplement this pathway. All membrane-localized enzymes are coloured dark green in the image. First, dihydroxyacetone phosphate (or glycerone phosphate) from glycolysis is used by the cytosolic enzyme glycerol-3-phosphate dehydrogenase [NAD(+)] to synthesize sn-glycerol 3-phosphate. Second, the mitochondrial outer membrane enzyme glycerol-3-phosphate acyltransferase esterifies an acyl-group to the sn-1 position of sn-glycerol 3-phosphate to form 1-acyl-sn-glycerol 3-phosphate (lysophosphatidic acid or LPA). Third, the enzyme 1-acyl-sn-glycerol-3-phosphate acyltransferase converts LPA into phosphatidic acid (PA or 1,2-diacyl-sn-glycerol 3-phosphate) by esterifying an acyl-group to the sn-2 position of the glycerol backbone. PA is then transferred to the inner mitochondrial membrane to continue cardiolipin synthesis. Fourth, magnesium-dependent phosphatidate cytidylyltransferase catalyzes the conversion of PA into CDP-diacylglycerol. Fifth, CDP-diacylglycerol--glycerol-3-phosphate 3-phosphatidyltransferase synthesizes phosphatidylglycerophosphate (PGP). Sixth, phosphatidylglycerophosphatase and protein-tyrosine phosphatase dephosphorylates PGP to form phosphatidylglycerol (PG). Last, cardiolipin synthase catalyzes the synthesis of cardiolipin by transferring a phosphatidyl group from a second CDP-diacylglycerol to PG. It requires a divalent metal cation cofactor.

Reactions among these elements
1. Dihydroxyacetone phosphate + NADH => Glycerol 3-phosphate + NAD; catalysed by Glycerol-3-phosphate dehydrogenase [NAD(+)], cytoplasmic (GPD1)
2. Octanoyl-CoA + Glycerol 3-phosphate => Coenzyme A + LysoPA(8:0/0:0); catalysed by Glycerol-3-phosphate acyltransferase (GNPAT)
3. LysoPA(8:0/0:0) + Isododecanoyl-CoA => Coenzyme A + PA(8:0/i-12:0); catalysed by 1-Acyl-sn-glycerol-3-phosphate acyltransferase epsilon

Proteins
Glycerol-3-phosphate dehydrogenase [NAD(+)], cytoplasmic (GPD1, Q5EA88); Glycerol-3-phosphate dehydrogenase [NAD(+)], cytoplasmic (GPD1, Q2HJE6); Phosphatidate cytidylyltransferase 2 (CDS2, A0JNC1); CDP-diacylglycerol--glycerol-3-phosphate 3-phosphatidyltransferase, mitochondrial (PGS1, Q2KJ28); Glycerol-3-phosphate acyltransferase; 1-Acyl-sn-glycerol-3-phosphate acyltransferase epsilon; Phosphatidylglycerophosphatase and protein-tyrosine phosphatase 1; Cardiolipin synthase

Genes in the diagram
GPAM, AGPAT4, PTPMT1, CRLS1

Metabolites
Coenzyme A; Cytidine monophosphate; Cytidine triphosphate; Dihydroxyacetone phosphate; Glycerol 3-phosphate; Hydrogen Ion; Isododecanoyl-CoA; LysoPA(8:0/0:0); NAD; NADH; Octanoyl-CoA; PA(8:0/i-12:0); PG(16:0/16:0); Phosphate; Pyrophosphate; Water